Beta-alanine metabolism in Homo sapiens
Subsystem of blankName (saracardoso/Metabolic_Models), a genome-scale metabolic model of Homo sapiens. It holds 13 reactions and 19 genes.

- H2O + O2 + spermine -> 3-amino-propanal + H2O2 + spermidine in the cytosol. MAR04078 (EC 1.5.3.17), encoded by SMOX. KEGG R09076. Closed in the default model.
- 3-amino-propanal + H2O + NADP+ -> beta-alanine + 2 H+ + NADPH in the cytosol. MAR04079 (EC 1.2.1.3), encoded by ALDH3A2 or ALDH2 or ALDH1B1 or ALDH9A1 or ALDH7A1. Closed in the default model.
- ATP + beta-alanine + histidine -> AMP + carnosine + H+ + PPi in the cytosol. MAR04425 (EC 6.3.2.11), encoded by CARNS1. PMID 448355, 487087. KEGG R01164; MetaNetX MNXR105319, MNXR106848.
- carnosine + H2O -> beta-alanine + histidine in the cytosol. MAR04427 (EC 3.4.13.3, 3.4.13.20), encoded by CNDP2 or CNDP1. PMID 2334521, 4026801. KEGG R01166; MetaNetX MNXR100638, MNXR106849. Closed in the default model.
- 3-amino-propanal + H2O + NAD+ -> beta-alanine + 2 H+ + NADH in the cytosol. MAR07993 (EC 1.2.1.3), encoded by ALDH3A2 or ALDH2 or ALDH1B1 or ALDH9A1 or ALDH7A1. MetaNetX MNXR95891. Closed in the default model.
- H2O + O2 + spermidine -> 1,3-diaminopropane + 4-aminobutanal + H2O2 in the cytosol. MAR07991, no gene assigned. KEGG R01914; MetaNetX MNXR104481.
- 1,3-diaminopropane + H2O + O2 -> 3-amino-propanal + H+ + H2O2 + NH3 in the cytosol. MAR07992 (EC 1.4.3.6, 1.4.3.21, 1.4.3.22), encoded by AOC1 or AOC3 or AOC2. MetaNetX MNXR94687. Closed in the default model.
- 1,3-diaminopropane + H2O + O2 -> 3-amino-propanal + H2O2 + NH4+ in the cytosol. 1, 3-Diaminopropane:Oxygen Oxidoreductase (Deaminating) (EC 1.4.3.6), encoded by AOC1 or AOC3 or AOC2. PMID 15035803, 8920635, 9653080. MetaNetX MNXR94687. Closed in the default model.
- 4-aminobutanal + H2O + NAD+ -> 4-aminobutyrate + 2 H+ + NADH in the cytosol. MAR04689, encoded by ALDH9A1. KEGG R02549; MetaNetX MNXR95191.
- aspartate + H+ -> beta-alanine + CO2 in the cytosol. MAR04174 (EC 4.1.1.11, 4.1.1.15), encoded by GAD1 or GAD2. PMID 10411630, 12887686, 1516767, 2878977, 6387051, 6707648. KEGG R00489; MetaNetX MNXR96077.
- 3-oxopropanoate + glutamate -> AKG + beta-alanine in the mitochondria. MAR04330 (EC 2.6.1.55, 2.6.1.19), encoded by ABAT. PMID 10447691, 23842, 3113494, 3132542, 4154214, 4719123, 7851425. KEGG R00908; MetaNetX MNXR95862. Closed in the default model.
- 3-ureidopropionate + H+ + H2O -> beta-alanine + CO2 + NH3 in the cytosol. MAR04347 (EC 3.5.1.6), encoded by UPB1. PMID 10542323, 15638804, 3678231. KEGG R00905; MetaNetX MNXR96347. Closed in the default model.
- acrylyl-CoA + H2O <-> 3-hydroxypropionyl-CoA in the mitochondria. MAR04735 (EC 4.2.1.17), encoded by HADHA and EHHADH and ECHS1. PMID 10671535. KEGG R03045; MetaNetX MNXR100691.

Genes: SMOX, ALDH3A2, ALDH2, ALDH1B1, ALDH9A1, ALDH7A1, GAD1, GAD2, ABAT, UPB1, CARNS1, CNDP2, CNDP1, HADHA, EHHADH, ECHS1, AOC1, AOC3, AOC2